# De Novo Triacylglycerol Biosynthesis TG(i-22:0/i-15:0/10:0) (SMP0042188, PW043092)

Organism: Homo sapiens
Category: Metabolic

## Reactions and transport
1. NADH + Dihydroxyacetone phosphate + Hydrogen Ion => NAD + Glycerol 3-phosphate; enzyme: Glycerol-3-phosphate dehydrogenase [NAD(+)], cytoplasmic (GPD1)
2. Isodocosanoyl-CoA + Glycerol 3-phosphate => Coenzyme A + LPA(i-22:0/0:0); enzyme: Glycerol-3-phosphate acyltransferase 1, mitochondrial (GPAM)
3. Isopentadecanoyl-CoA + LPA(i-22:0/0:0) => Coenzyme A + PA(i-22:0/i-15:0); enzyme: 1-acyl-sn-glycerol-3-phosphate acyltransferase alpha (AGPAT1)
4. Water + PA(i-22:0/i-15:0) => Phosphate + DG(i-22:0/i-15:0/0:0); enzyme: Phosphatidate phosphatase LPIN1 (LPIN1)
5. Decanoyl-CoA + DG(i-22:0/i-15:0/0:0) => Coenzyme A + TG(i-22:0/i-15:0/10:0); enzyme: Diacylglycerol O-acyltransferase 1 (DGAT1)

## Linked pathways
Glycolysis via Dihydroxyacetone phosphate

## Proteins
Glycerol-3-phosphate acyltransferase 1, mitochondrial (GPAM, Q9HCL2); Glycerol-3-phosphate dehydrogenase [NAD(+)], cytoplasmic (GPD1, P21695); 1-acyl-sn-glycerol-3-phosphate acyltransferase alpha (AGPAT1, Q99943); Diacylglycerol O-acyltransferase 1 (DGAT1, O75907); Phosphatidate phosphatase LPIN1 (LPIN1, Q14693)

## Metabolites
Coenzyme A; DG(i-22:0/i-15:0/0:0); Decanoyl-CoA; Dihydroxyacetone phosphate; Glycerol 3-phosphate; Hydrogen Ion; Isodocosanoyl-CoA; Isopentadecanoyl-CoA; LPA(i-22:0/0:0); NAD; NADH; PA(i-22:0/i-15:0); Phosphate; TG(i-22:0/i-15:0/10:0); Water

## Description
A triglyceride (TG, triacylglycerol, TAG, or triacylglyceride) is an ester derived from glycerol and three fatty acids. Triglycerides are the main constituents of body fat in humans and other animals, as well as vegetable fat. They are also present in the blood to enable the bidirectional transference of adipose fat and blood glucose from the liver, and are a major component of human skin oils. (Wikipedia) De novo biosynthesis of triglycerides is also known as the phosphatidic acid pathway, and it is mainly associated with the liver and adipose tissue. All membrane-localized enzymes are coloured dark green in the image. First, dihydroxyacetone phosphate (or glycerone phosphate) from glycolysis is used by the cytosolic enzyme glycerol-3-phosphate dehydrogenase [NAD(+)] to synthesize sn-glycerol 3-phosphate. Second, the mitochondrial outer membrane enzyme glycerol-3-phosphate acyltransferase esterifies an acyl-group to the sn-1 position of sn-glycerol 3-phosphate to form 1-acyl-sn-glycerol 3-phosphate (lysophosphatidic acid or LPA). The next three steps are localized to the endoplasmic reticulum membrane. The enzyme 1-acyl-sn-glycerol-3-phosphate acyltransferase converts LPA into phosphatidic acid (1,2-diacyl-sn-glycerol 3-phosphate) by esterifying an acyl-group to the sn-2 position of the glycerol backbone. Next, magnesium-dependent phosphatidate phosphatase catalyzes the conversion of phosphatidic acid into diacylglycerol. Last, the enzyme diacylglycerol O-acyltransferase synthesizes triacylglycerol from diacylglycerol and a fatty acyl-CoA.

## References
PMID 18238778, PMID 21873652, PMID 16214399, PMID 8944226, PMID 24549054, PMID 7772607, PMID 14702039, PMID 17974005